Pathway: Nucleotide metabolism - Sphingobacterium sp. 21
KEGG pathway shg01232
Organism: Sphingobacterium sp. 21 (Prokaryotes > Bacteria > Bacteroidota > Sphingobacterium)
Genes are placed on KEGG's reference pathway by orthology. The organism may not use every step.
Class: Pathway map

Deoxyribonucleotide biosynthesis, ADP/GDP/CDP/UDP => dATP/dGTP/dCTP/dUTP (module M00053, complete in this genome):
1. ADP => dADP. dADP + Thioredoxin disulfide + H2O <=> Thioredoxin + ADP (R02017, EC 1.17.4.1). Catalysed by ribonucleoside-diphosphate reductase alpha chain: Sph21_0339, Sph21_2913; ribonucleoside-diphosphate reductase beta chain: Sph21_0340, Sph21_2914.
2. dADP <=> dATP. ATP + dADP <=> ADP + dATP (R01137, EC 2.7.4.6). Catalysed by nucleoside-diphosphate kinase: Sph21_1241.
3. New starting compound: GDP => dGDP. dGDP + Thioredoxin disulfide + H2O <=> GDP + Thioredoxin (R02019, EC 1.17.4.1). Catalysed by ribonucleoside-diphosphate reductase alpha chain: Sph21_0339, Sph21_2913; ribonucleoside-diphosphate reductase beta chain: Sph21_0340, Sph21_2914.
4. dGDP <=> dGTP. ATP + dGDP <=> ADP + dGTP (R01857, EC 2.7.4.6). Catalysed by nucleoside-diphosphate kinase: Sph21_1241.
5. New starting compound: CDP => dCDP. dCDP + Thioredoxin disulfide + H2O <=> Thioredoxin + CDP (R02024, EC 1.17.4.1). Catalysed by ribonucleoside-diphosphate reductase alpha chain: Sph21_0339, Sph21_2913; ribonucleoside-diphosphate reductase beta chain: Sph21_0340, Sph21_2914.
6. dCDP <=> dCTP. ATP + dCDP <=> ADP + dCTP (R02326, EC 2.7.4.6). Catalysed by nucleoside-diphosphate kinase: Sph21_1241.
7. New starting compound: UDP <=> dUDP. dUDP + Thioredoxin disulfide + H2O <=> Thioredoxin + UDP (R02018, EC 1.17.4.1). Catalysed by ribonucleoside-diphosphate reductase alpha chain: Sph21_0339, Sph21_2913; ribonucleoside-diphosphate reductase beta chain: Sph21_0340, Sph21_2914.
8. dUDP <=> dUTP. ATP + dUDP <=> ADP + dUTP (R02331, EC 2.7.4.6). Catalysed by nucleoside-diphosphate kinase: Sph21_1241.

Guanine ribonucleotide biosynthesis, IMP => GDP,GTP (module M00050, complete in this genome):
1. IMP => Xanthosine 5'-phosphate. IMP + NAD+ + H2O <=> Xanthosine 5'-phosphate + NADH + H+ (R01130, EC 1.1.1.205). Catalysed by IMP dehydrogenase: Sph21_3644.
2. Xanthosine 5'-phosphate => GMP. ATP + Xanthosine 5'-phosphate + Ammonia <=> AMP + Diphosphate + GMP (R01230, EC 6.3.5.2). Catalysed by GMP synthase (glutamine-hydrolysing): Sph21_2239. Alternatively: ATP + Xanthosine 5'-phosphate + L-Glutamine + H2O <=> AMP + Diphosphate + GMP + L-Glutamate (R01231, EC 6.3.5.2). Catalysed by GMP synthase (glutamine-hydrolysing): Sph21_2239.
3. GMP <=> GDP. ATP + GMP <=> ADP + GDP (R00332, EC 2.7.4.8). Catalysed by guanylate kinase: Sph21_1513.
4. GDP <=> GTP. ATP + GDP <=> ADP + GTP (R00330, EC 2.7.4.6). Catalysed by nucleoside-diphosphate kinase: Sph21_1241.

Pyrimidine ribonucleotide biosynthesis, UMP => UDP/UTP,CDP/CTP (module M00052, complete in this genome):
1. UMP <=> UDP. ATP + UMP <=> ADP + UDP (R00158, EC 2.7.4.22). Catalysed by uridylate kinase: Sph21_1043.
2. UDP <=> UTP. ATP + UDP <=> ADP + UTP (R00156, EC 2.7.4.6). Catalysed by nucleoside-diphosphate kinase: Sph21_1241.
3. UTP => CTP. ATP + UTP + Ammonia <=> ADP + Orthophosphate + CTP (R00571, EC 6.3.4.2). Catalysed by CTP synthase: Sph21_3519. Alternatively: ATP + UTP + L-Glutamine + H2O <=> ADP + Orthophosphate + CTP + L-Glutamate (R00573, EC 6.3.4.2). Catalysed by CTP synthase: Sph21_3519.
4. CTP <=> CDP. ATP + CDP <=> ADP + CTP (R00570, EC 2.7.4.6). Catalysed by nucleoside-diphosphate kinase: Sph21_1241.

Adenine ribonucleotide biosynthesis, IMP => ADP,ATP (module M00049, complete in this genome):
1. IMP => N6-(1,2-Dicarboxyethyl)-AMP. GTP + IMP + L-Aspartate <=> GDP + Orthophosphate + N6-(1,2-Dicarboxyethyl)-AMP (R01135, EC 6.3.4.4). Catalysed by adenylosuccinate synthase: Sph21_2993, Sph21_4725.
2. N6-(1,2-Dicarboxyethyl)-AMP => AMP. N6-(1,2-Dicarboxyethyl)-AMP <=> Fumarate + AMP (R01083, EC 4.3.2.2). Catalysed by adenylosuccinate lyase: Sph21_3621.
3. AMP <=> ADP. ATP + AMP <=> 2 ADP (R00127, EC 2.7.4.3). Catalysed by adenylate kinase: Sph21_0074.
4. ADP <=> ATP. ATP + NDP <=> ADP + Nucleoside triphosphate (R00331, EC 2.7.4.6). Catalysed by nucleoside-diphosphate kinase: Sph21_1241.

Pyrimidine deoxyribonucleotide biosynthesis, UDP => dTTP (module M00938, partly present):
1. UDP <=> dUDP. Reaction R02018 (Sph21_0339, Sph21_2913, Sph21_0340, Sph21_2914), as in step 7 of module M00053.
2. dUDP <=> dUTP. Reaction R02331 (Sph21_1241), as in step 8 of module M00053.
3. dUTP => dUMP. Reaction R02100. No gene is listed for this step.
4. dUMP => dTMP. dUMP + 5,10-Methylenetetrahydrofolate <=> Dihydrofolate + dTMP (R02101, EC 2.1.1.45). Catalysed by thymidylate synthase: Sph21_2973.
5. dTMP => dTDP. Reaction R02094. No gene is listed for this step.
6. dTDP <=> dTTP. ATP + dTDP <=> ADP + dTTP (R02093, EC 2.7.4.6). Catalysed by nucleoside-diphosphate kinase: Sph21_1241.

Guanine ribonucleotide degradation, GMP => Urate (module M00959, partly present):
1. GMP => Guanosine. GMP + H2O <=> Guanosine + Orthophosphate (R01227, EC 3.1.3.5). Catalysed by 5'/3'-nucleotidase: Sph21_3321, Sph21_5177.
2. Guanosine <=> Guanine. Guanosine + Orthophosphate <=> Guanine + alpha-D-Ribose 1-phosphate (R02147, EC 2.4.2.1). Catalysed by purine-nucleoside phosphorylase: Sph21_0349.
3. Guanine => Xanthine. Guanine + H2O <=> Xanthine + Ammonia (R01676, EC 3.5.4.3). Catalysed by guanine deaminase: Sph21_3237.
4. Xanthine => Urate. Reaction R02103 or R02107. No gene is listed for this step.

Further reactions:
  IMP => Inosine. IMP + H2O <=> Inosine + Orthophosphate (R01126, EC 3.1.3.5). Catalysed by 5'/3'-nucleotidase: Sph21_3321, Sph21_5177.
  AMP => Adenosine. AMP + H2O <=> Adenosine + Orthophosphate (R00183, EC 3.1.3.5). Catalysed by 5'/3'-nucleotidase: Sph21_3321, Sph21_5177.
  Inosine <=> Hypoxanthine. Inosine + Orthophosphate <=> Hypoxanthine + alpha-D-Ribose 1-phosphate (R01863, EC 2.4.2.1). Catalysed by purine-nucleoside phosphorylase: Sph21_0349.
  AMP => Adenine. AMP + H2O <=> Adenine + D-Ribose 5-phosphate (R00182, EC 3.2.2.4). Catalysed by AMP nucleosidase: Sph21_2927.
  Adenine <=> AMP. AMP + Diphosphate <=> Adenine + 5-Phospho-alpha-D-ribose 1-diphosphate (R00190, EC 2.4.2.7). Catalysed by adenine phosphoribosyltransferase: Sph21_2249.
  Hypoxanthine => IMP. IMP + Diphosphate <=> Hypoxanthine + 5-Phospho-alpha-D-ribose 1-diphosphate (R01132, EC 2.4.2.8). Catalysed by hypoxanthine phosphoribosyltransferase: Sph21_1367.
  dGTP => Deoxyguanosine. dGTP + H2O <=> Deoxyguanosine + Triphosphate (R01856, EC 3.1.5.1). Catalysed by dGTPase: Sph21_1251.
  dGMP => Deoxyguanosine. dGMP + H2O <=> Deoxyguanosine + Orthophosphate (R01968, EC 3.1.3.5, 3.1.3.89). Catalysed by 5'/3'-nucleotidase: Sph21_3321, Sph21_5177; 5'-nucleotidase: Sph21_3499.
  Deoxyguanosine <=> Guanine. Deoxyguanosine + Orthophosphate <=> Guanine + 2-Deoxy-D-ribose 1-phosphate (R01969, EC 2.4.2.1). Catalysed by purine-nucleoside phosphorylase: Sph21_0349.
  Guanine => GMP. GMP + Diphosphate <=> Guanine + 5-Phospho-alpha-D-ribose 1-diphosphate (R01229, EC 2.4.2.8). Catalysed by hypoxanthine phosphoribosyltransferase: Sph21_1367.
  dGMP <=> dGDP. ATP + dGMP <=> ADP + dGDP (R02090, EC 2.7.4.8). Catalysed by guanylate kinase: Sph21_1513.
  Uracil => UMP. UMP + Diphosphate <=> Uracil + 5-Phospho-alpha-D-ribose 1-diphosphate (R00966, EC 2.4.2.9). Catalysed by uracil phosphoribosyltransferase: Sph21_0722; pyrimidine operon attenuation protein / uracil phosphoribosyltransferase: Sph21_1147, Sph21_2231.
  UMP => Uridine. UMP + H2O <=> Uridine + Orthophosphate (R00963, EC 3.1.3.5). Catalysed by 5'/3'-nucleotidase: Sph21_3321, Sph21_5177.
  Uridine => UMP. ATP + Uridine <=> ADP + UMP (R00964, EC 2.7.1.48). Catalysed by uridine kinase: Sph21_4665.
  Uridine => UMP. GTP + Uridine <=> GDP + UMP (R00968, EC 2.7.1.48). Catalysed by uridine kinase: Sph21_4665.
  Uridine <=> Uracil. Uridine + Orthophosphate <=> Uracil + alpha-D-Ribose 1-phosphate (R01876, EC 2.4.2.3). Catalysed by uridine phosphorylase: Sph21_3393.
  CMP => Cytidine. CMP + H2O <=> Cytidine + Orthophosphate (R00511, EC 3.1.3.5). Catalysed by 5'/3'-nucleotidase: Sph21_3321, Sph21_5177.
  Cytidine => CMP. ATP + Cytidine <=> ADP + CMP (R00513, EC 2.7.1.48). Catalysed by uridine kinase: Sph21_4665.
  CMP <=> CDP. ATP + CMP <=> ADP + CDP (R00512, EC 2.7.4.25). Catalysed by CMP/dCMP kinase: Sph21_3135.
  Cytidine => CMP. GTP + Cytidine <=> GDP + CMP (R00517, EC 2.7.1.48). Catalysed by uridine kinase: Sph21_4665.
  dCMP => dUMP. dCMP + H2O <=> dUMP + Ammonia (R01663, EC 3.5.4.12). Catalysed by dCMP deaminase: Sph21_2216.
  dUMP => Deoxyuridine. dUMP + H2O <=> Deoxyuridine + Orthophosphate (R02102, EC 3.1.3.5, 3.1.3.89). Catalysed by 5'/3'-nucleotidase: Sph21_3321, Sph21_5177; 5'-nucleotidase: Sph21_3499.
  Deoxyuridine => dUMP. ATP + Deoxyuridine <=> ADP + dUMP (R02099, EC 2.7.1.21). Catalysed by thymidine kinase: Sph21_2373.
  dCMP => Deoxycytidine. dCMP + H2O <=> Deoxycytidine + Orthophosphate (R01664, EC 3.1.3.5, 3.1.3.89). Catalysed by 5'/3'-nucleotidase: Sph21_3321, Sph21_5177; 5'-nucleotidase: Sph21_3499.
  Deoxycytidine => dCMP. ATP + Deoxycytidine <=> ADP + dCMP (R01666, EC 2.7.1.74). Catalysed by deoxyadenosine/deoxycytidine kinase: Sph21_3513.
  dCMP <=> dCDP. ATP + dCMP <=> ADP + dCDP (R01665, EC 2.7.4.25). Catalysed by CMP/dCMP kinase: Sph21_3135.
  dCTP => dUTP. dCTP + H2O <=> dUTP + Ammonia (R02325, EC 3.5.4.13). Catalysed by dCTP deaminase: Sph21_0679.
  dTMP => Thymidine. dTMP + H2O <=> Thymidine + Orthophosphate (R01569, EC 3.1.3.5, 3.1.3.89). Catalysed by 5'/3'-nucleotidase: Sph21_3321, Sph21_5177; 5'-nucleotidase: Sph21_3499.
  Thymidine => dTMP. ATP + Thymidine <=> ADP + dTMP (R01567, EC 2.7.1.21). Catalysed by thymidine kinase: Sph21_2373.
  dTTP => dTMP. dTTP + H2O <=> dTMP + Diphosphate (R11323, EC 3.6.1.-). Catalysed by nucleoside triphosphate pyrophosphatase: Sph21_3141.
  Adenosine <=> Adenine. Adenosine + Orthophosphate <=> Adenine + alpha-D-Ribose 1-phosphate (R01561, EC 2.4.2.1). Catalysed by purine-nucleoside phosphorylase: Sph21_0349.
  Xanthine => Xanthosine 5'-phosphate. Xanthosine 5'-phosphate + Diphosphate <=> Xanthine + 5-Phospho-alpha-D-ribose 1-diphosphate (R02142, EC 2.4.2.8). Catalysed by hypoxanthine phosphoribosyltransferase: Sph21_1367.
  Xanthosine 5'-phosphate => Xanthosine. Xanthosine 5'-phosphate + H2O <=> Xanthosine + Orthophosphate (R02719, EC 3.1.3.5). Catalysed by 5'/3'-nucleotidase: Sph21_3321, Sph21_5177.
  Xanthosine <=> Xanthine. Xanthosine + Orthophosphate <=> Xanthine + alpha-D-Ribose 1-phosphate (R02297, EC 2.4.2.1). Catalysed by purine-nucleoside phosphorylase: Sph21_0349.
  UTP => UMP. UTP + H2O <=> UMP + Diphosphate (R00662, EC 3.6.1.-). Catalysed by nucleoside triphosphate pyrophosphatase: Sph21_3141.
  CTP => CMP. CTP + H2O <=> CMP + Diphosphate (R00515, EC 3.6.1.-). Catalysed by nucleoside triphosphate pyrophosphatase: Sph21_3141.
  XTP => Xanthosine 5'-phosphate. XTP + H2O <=> Xanthosine 5'-phosphate + Diphosphate (R02720, EC 3.6.1.66). Catalysed by XTP/dITP diphosphohydrolase: Sph21_1466.
  dIDP <=> dITP. ATP + dIDP <=> ADP + dITP (R03530, EC 2.7.4.6). Catalysed by nucleoside-diphosphate kinase: Sph21_1241.
  dITP => 2'-Deoxyinosine 5'-phosphate. dITP + H2O <=> 2'-Deoxyinosine 5'-phosphate + Diphosphate (R03531, EC 3.6.1.66). Catalysed by XTP/dITP diphosphohydrolase: Sph21_1466.
  2'-Deoxyinosine 5'-phosphate => Deoxyinosine. 2'-Deoxyinosine 5'-phosphate + H2O <=> Deoxyinosine + Orthophosphate (R12958, EC 3.1.3.5, 3.1.3.89). Catalysed by 5'/3'-nucleotidase: Sph21_3321, Sph21_5177; 5'-nucleotidase: Sph21_3499.
  Deoxyinosine <=> Hypoxanthine. Deoxyinosine + Orthophosphate <=> Hypoxanthine + 2-Deoxy-D-ribose 1-phosphate (R02748, EC 2.4.2.1). Catalysed by purine-nucleoside phosphorylase: Sph21_0349.
  IDP <=> ITP. ATP + IDP <=> ADP + ITP (R00722, EC 2.7.4.6). Catalysed by nucleoside-diphosphate kinase: Sph21_1241.
  dAMP <=> dADP. ATP + dAMP <=> ADP + dADP (R01547, EC 2.7.4.3). Catalysed by adenylate kinase: Sph21_0074.
  dAMP => Deoxyadenosine. dAMP + H2O <=> Deoxyadenosine + Orthophosphate (R02088, EC 3.1.3.5, 3.1.3.89). Catalysed by 5'/3'-nucleotidase: Sph21_3321, Sph21_5177; 5'-nucleotidase: Sph21_3499.
  Deoxyadenosine => dAMP. ATP + Deoxyadenosine <=> ADP + dAMP (R02089, EC 2.7.1.76). Catalysed by deoxyadenosine/deoxycytidine kinase: Sph21_3513.
  Deoxyadenosine <=> Adenine. Deoxyadenosine + Orthophosphate <=> Adenine + 2-Deoxy-D-ribose 1-phosphate (R02557, EC 2.4.2.1). Catalysed by purine-nucleoside phosphorylase: Sph21_0349.

Modules complete in this genome:
  Adenine ribonucleotide biosynthesis, IMP => ADP,ATP (M00049)
  Guanine ribonucleotide biosynthesis, IMP => GDP,GTP (M00050)
  Pyrimidine ribonucleotide biosynthesis, UMP => UDP/UTP,CDP/CTP (M00052)
  Deoxyribonucleotide biosynthesis, ADP/GDP/CDP/UDP => dATP/dGTP/dCTP/dUTP (M00053)
